One subsystem of Shewanella_putrefaciens_CN-32_SEED_model (yw595/SEED), a genome-scale metabolic model of Shewanella putrefaciens: 8 reactions and 9 genes.

- Chorismate => Pyruvate + 4-Hydroxybenzoate in the cytosol. chorismate pyruvate-lyase (4-hydroxybenzoate-forming) (EC 4.1.3.40), encoded by peg.133.
- 4-Hydroxybenzoate + Farnesylfarnesylgeraniol => PPi + 3-Octaprenyl-4-hydroxybenzoate in the cytosol. Hydroxybenzoate octaprenyltransferase (EC 2.5.1.-), encoded by peg.3541.
- H+ + 3-Octaprenyl-4-hydroxybenzoate => CO2 + 2-Octaprenylphenol in the cytosol. Octaprenyl-hydroxybenzoate decarboxylase (EC 4.1.1.-), encoded by (peg.3521) or (peg.854).
- NADPH + O2 + H+ + 2-Octaprenylphenol => H2O + NADP + 2-Octaprenyl-6-hydroxyphenol in the cytosol. rxn03394 (EC 1.14.13.-), encoded by peg.512.
- S-Adenosyl-L-methionine + 2-Octaprenyl-6-hydroxyphenol <=> S-Adenosyl-homocysteine + H+ + 2-Octaprenyl-6-methoxyphenol in the cytosol. 2-octaprenyl-6-hydroxyphenol methylase (EC 2.1.1.64), encoded by peg.2173.
- O2 + 2-Octaprenyl-6-methoxyphenol => H2O + 2-Octaprenyl-6-methoxy-1,4-benzoquinone in the cytosol. 2-octaprenyl-6-methoxyphenol hydroxylase, encoded by peg.3378.
- S-Adenosyl-L-methionine + 2-Octaprenyl-6-methoxy-1,4-benzoquinone => S-Adenosyl-homocysteine + H+ + 2-Octaprenyl-3-methyl-6-methoxy-1,4-benzoquinone in the cytosol. rxn03397 (EC 2.1.1.-), encoded by peg.514.
- NADPH + O2 + 2-Octaprenyl-3-methyl-6-methoxy-1,4-benzoquinone => H2O + NADP + 2-Octaprenyl-3-methyl-5-hydroxy-6-methoxy-1,4-benzoquinone in the cytosol. 2-Octaprenyl-3-methyl-6-methoxy-1,4-benzoquinone ,NADPH2:oxygen (EC 1.14.13.-), encoded by peg.3377.

Subsystem: Ubiquinone Biosynthesis